Dioxin degradation - Burkholderia pseudomallei 1026b
KEGG pathway bpz00621
Organism: Burkholderia pseudomallei 1026b (Prokaryotes > Bacteria > Betaproteobacteria > Burkholderia)
Derived from the reference map by orthology, which does not show that the pathway is active here.
Only part of this genome's gene assignments is listed here.
Class: Metabolism > Xenobiotics biodegradation and metabolism

Reactions:
  4-Hydroxy-2-oxopentanoate => Pyruvate + Acetaldehyde. Acetaldehyde + Pyruvate <=> 4-Hydroxy-2-oxopentanoate (R00750, EC 4.1.3.39). Catalysed by 4-hydroxy 2-oxovalerate aldolase: mhpE (BP1026B_II1937).
  Acetaldehyde => Acetyl-CoA. Acetaldehyde + CoA + NAD+ <=> Acetyl-CoA + NADH + H+ (R00228, EC 1.2.1.10). Catalysed by acetaldehyde dehydrogenase: mhpF (BP1026B_II1938).
  2-Hydroxymuconate <=> gamma-Oxalocrotonate (R03966, EC 5.3.2.6). Catalysed by 4-oxalocrotonate tautomerase: BP1026B_II1921.
